DNA replication - Escherichia coli SMS-3-5 (environmental)
KEGG pathway ecm03030
Organism: Escherichia coli SMS-3-5 (environmental) (Prokaryotes > Bacteria > Enterobacteria > Escherichia)
Projected from a reference pathway through KEGG orthologs, so not all of it need apply to this organism.
Class: Genetic Information Processing > Replication and repair

Genes:
* holE (EcSMS35_1345): DNA polymerase III, theta subunit [K02345; EC 2.7.7.7]
* dnaQ (EcSMS35_0229): DNA polymerase III, epsilon subunit [K02342; EC 2.7.7.7]
* dnaE (EcSMS35_0195): DNA polymerase III, alpha subunit [K02337; EC 2.7.7.7]
* dnaX (EcSMS35_0513): DNA polymerase III, tau subunit [K02343; EC 2.7.7.7]
* holB (EcSMS35_2028): DNA polymerase III, delta' subunit [K02341; EC 2.7.7.7]
* holA (EcSMS35_0660): DNA polymerase III, delta subunit [K02340; EC 2.7.7.7]
* holD (EcSMS35_4919): DNA polymerase III, psi subunit [K02344; EC 2.7.7.7]
* holC (EcSMS35_4739): DNA polymerase III, chi subunit [K02339; EC 2.7.7.7]
* dnaN (EcSMS35_4066): DNA polymerase III, beta subunit [K02338; EC 2.7.7.7]
* dnaB (EcSMS35_4513): replicative DNA helicase [K02314; EC 5.6.2.3]
* dnaG (EcSMS35_3359): DNA primase [K02316; EC 2.7.7.101]
* ssb2 (EcSMS35_4521): single-stranded DNA-binding protein [K03111]
* ssb1 (EcSMS35_A0056): plasmid-derived single-stranded DNA-binding protein [K03111]
* EcSMS35_0948: single-strand binding protein family [K03111]
* rnhA (EcSMS35_0227): ribonuclease H [K03469; EC 3.1.26.4]
* rnhB (EcSMS35_0194): ribonuclease HII [K03470; EC 3.1.26.4]
* polA (EcSMS35_4246): DNA polymerase I [K02335; EC 2.7.7.7]
* ligB (EcSMS35_3981): NAD(+)-dependent DNA ligase LigB [K01972; EC 6.5.1.2]
* ligA (EcSMS35_2566): DNA ligase, NAD-dependent [K01972; EC 6.5.1.2]
